Organism: Bos taurus
Category: Metabolite Pathway / Metabolic
Propagated by homology from SMP0040845

## Reactions
1. NADH + Dihydroxyacetone phosphate + Hydrogen Ion => NAD + Glycerol 3-phosphate; catalysed by Glycerol-3-phosphate dehydrogenase [NAD(+)], cytoplasmic (GPD1)
2. Isoheneicosanoyl-CoA + Glycerol 3-phosphate => Coenzyme A + LPA(i-21:0/0:0); catalysed by Dihydroxyacetone phosphate acyltransferase (GNPAT)
3. Transport: LPA(i-21:0/0:0) [Mitochondrial Outer Membrane] => LPA(i-21:0/0:0) [Endoplasmic Reticulum Membrane]
4. LPA(i-21:0/0:0) + Pentadecanoyl-CoA => Coenzyme A + PA(i-21:0/15:0); catalysed by 1-acyl-sn-glycerol-3-phosphate acyltransferase alpha (AGPAT1)
5. Water + PA(i-21:0/15:0) => DG(i-21:0/15:0/0:0) + Phosphate; catalysed by Lipin 1 (LPIN1)
6. Isopentadecanoyl-CoA + DG(i-21:0/15:0/0:0) => Coenzyme A + TG(i-21:0/15:0/i-15:0); catalysed by Diacylglycerol O-acyltransferase 1 (DGAT1)

## Linked pathways
Glycolysis via Dihydroxyacetone phosphate

## Proteins
Glycerol-3-phosphate dehydrogenase [NAD(+)], cytoplasmic (GPD1, Q5EA88); Dihydroxyacetone phosphate acyltransferase (GNPAT, A4IF87); Lipin 1 (LPIN1, E1BPE8); Diacylglycerol O-acyltransferase 1 (DGAT1, Q8MK44); 1-acyl-sn-glycerol-3-phosphate acyltransferase alpha (AGPAT1, Q95JH2)

## Metabolites
Coenzyme A; DG(i-21:0/15:0/0:0); Dihydroxyacetone phosphate; Glycerol 3-phosphate; Hydrogen Ion; Isoheneicosanoyl-CoA; Isopentadecanoyl-CoA; LPA(i-21:0/0:0); NAD; NADH; PA(i-21:0/15:0); Pentadecanoyl-CoA; Phosphate; TG(i-21:0/15:0/i-15:0); Water

## Summary
A triglyceride (TG, triacylglycerol, TAG, or triacylglyceride) is an ester derived from glycerol and three fatty acids. Triglycerides are the main constituents of body fat in humans and other animals, as well as vegetable fat. They are also present in the blood to enable the bidirectional transference of adipose fat and blood glucose from the liver, and are a major component of human skin oils (Wikipedia). De novo biosynthesis of triglycerides is also known as the phosphatidic acid pathway, and it is mainly associated with the liver and adipose tissue. All membrane-localized enzymes are coloured dark green in the image. First, dihydroxyacetone phosphate (or glycerone phosphate) from glycolysis is used by the cytosolic enzyme glycerol-3-phosphate dehydrogenase [NAD(+)] to synthesize sn-glycerol 3-phosphate. Second, the mitochondrial outer membrane enzyme glycerol-3-phosphate acyltransferase esterifies an acyl-group to the sn-1 position of sn-glycerol 3-phosphate to form 1-acyl-sn-glycerol 3-phosphate (lysophosphatidic acid or LPA). The next three steps are localized to the endoplasmic reticulum membrane. The enzyme 1-acyl-sn-glycerol-3-phosphate acyltransferase converts LPA into phosphatidic acid (1,2-diacyl-sn-glycerol 3-phosphate) by esterifying an acyl-group to the sn-2 position of the glycerol backbone. Next, magnesium-dependent phosphatidate phosphatase catalyzes the conversion of phosphatidic acid into diacylglycerol. Last, the enzyme diacylglycerol O-acyltransferase synthesizes triacylglycerol from diacylglycerol and a fatty acyl-CoA.

## References
PMID 8944226, PMID 16305752, PMID 11860120, PMID 19393038, PMID 11827942, PMID 12077321

Pathway: De Novo Triacylglycerol Biosynthesis TG(i-21:0/15:0/i-15:0) (SMP0111340, PW112383)